Generated from BioCyc Pathway/Genome Database (eriwitt/SBMLComp): superpathway of pyridoxal 5'-phosphate biosynthesis and salvage
Organism: an organism or community that the file does not name
3 reactions and 3 genes.
The model file names no subsystems; reactions are grouped by the subsystem or pathway that their identifiers have in BiGG, VMH, KEGG or MetaCyc, so a group may be only a fragment of its pathway.

- (3R)-3-hydroxy-2-oxo-4 phosphooxybutanoate + L-glutamate <=> 4-phosphooxy-L-threonine + 2-oxoglutarate in the CCO-CYTOSOL. 3-O-phospho-L-serine:2-oxoglutarate aminotransferase (EC 2.6.1.52), encoded by Sfum_2083.
- 4-phosphooxy-L-threonine + NAD+ => 3-amino-1-hydroxyacetone 1-phosphate + CO2 + NADH in the CCO-CYTOSOL. RXN-13179 (EC 1.1.1.262), encoded by Sfum_1601.
- 1-deoxy-D-xylulose 5-phosphate + 3-amino-1-hydroxyacetone 1-phosphate <=> H+ + pyridoxine 5'-phosphate + phosphate + 2 H2O in the CCO-CYTOSOL. pyridoxine 5'-phosphate synthase (EC 2.6.99.2), encoded by Sfum_2166.